One subsystem of ecModel_batch (SysBioChalmers/EnzymeConstrained_humanModels), a genome-scale metabolic model of Homo sapiens: 50 reactions.

1. R Group Artificial Flux (C16:1)
   H+ [mitochondria] + NADPH [mitochondria] + palmitoleoyl-CoA [cytosol] -> NADP+ [mitochondria] + R Group 1 Coenzyme A [cytosol] Closed in the default model.

2. R Total Flux 3 Position
   R Group 1 Coenzyme A + R Group 2 Coenzyme A -> 2 R Total 3 Coenzyme A  (cytosol) Closed in the default model.

3. R Group Coenzyme A Ligase
   H2O + R Total 3 Coenzyme A -> CoA + H+ + R Total 3 Position  (cytosol) Closed in the default model.

4. R Group to Palmitate Conversion
   R Total 3 Coenzyme A -> palmitoyl-CoA  (cytosol) Closed in the default model.

5. R Group Artificial Flux
   palmitoyl-CoA -> R Group 1 Coenzyme A  (cytosol) Closed in the default model.

6. R Total Flux
   R Group 1 Coenzyme A -> R Total Coenzyme A  (cytosol) Closed in the default model.

7. R Group Coenzyme A Ligase
   H2O + R Total Coenzyme A -> CoA + H+ + R Total  (cytosol) Closed in the default model.

8. R Group to Palmitate Conversion
   R Total Coenzyme A -> palmitoyl-CoA  (cytosol) Closed in the default model.

9. R Group Artificial Flux
   myristoyl-CoA -> 0.875 R Group 1 Coenzyme A  (cytosol) Closed in the default model.

10. R Group Artificial Flux (C18:3, N-3)
   2 FADH2 [mitochondria] + H+ [mitochondria] + linolenoyl-CoA [cytosol] + NADPH [mitochondria] -> 2 FAD [mitochondria] + NADP+ [mitochondria] + 1.125 R Group 2 Coenzyme A [cytosol] Closed in the default model.

11. R Total Flux 2 Position
   R Group 2 Coenzyme A + R Group 4 Coenzyme A -> 2 R Total 2 Coenzyme A  (cytosol) Closed in the default model.

12. R Group Coenzyme A Ligase
   H2O + R Total 2 Coenzyme A -> CoA + H+ + R Total 2 Position  (cytosol) Closed in the default model.

13. R Group to Palmitate Conversion
   R Total 2 Coenzyme A -> palmitoyl-CoA  (cytosol) Closed in the default model.

14. R Total Flux
   R Group 2 Coenzyme A -> R Total Coenzyme A  (cytosol) Closed in the default model.

15. R Group Artificial Flux
   2 FADH2 [mitochondria] + gamma-linolenoyl-CoA [cytosol] + H+ [mitochondria] + NADPH [mitochondria] -> 2 FAD [mitochondria] + NADP+ [mitochondria] + 1.125 R Group 2 Coenzyme A [cytosol] Closed in the default model.

16. R Group Artificial Flux
   (6Z,9Z,12Z,15Z)-octadecatetraenoyl-CoA [cytosol] + 2 FADH2 [mitochondria] + 2 H+ [mitochondria] + 2 NADPH [mitochondria] -> 2 FAD [mitochondria] + 2 NADP+ [mitochondria] + 1.125 R Group 2 Coenzyme A [cytosol] Closed in the default model.

17. R Group Artificial Flux
   dihomo-gamma-linolenoyl-CoA [cytosol] + 2 FADH2 [mitochondria] + H+ [mitochondria] + NADPH [mitochondria] -> 2 FAD [mitochondria] + NADP+ [mitochondria] + 1.25 R Group 2 Coenzyme A [cytosol] Closed in the default model.

18. R Group Artificial Flux
   arachidonyl-CoA [cytosol] + 2 FADH2 [mitochondria] + 2 H+ [mitochondria] + 2 NADPH [mitochondria] -> 2 FAD [mitochondria] + 2 NADP+ [mitochondria] + 1.25 R Group 2 Coenzyme A [cytosol] Closed in the default model.

19. R Group Artificial Flux
   eicosanoyl-CoA -> 1.25 R Group 2 Coenzyme A  (cytosol) Closed in the default model.

20. R Group Artificial Flux
   (5Z,8Z,11Z,14Z,17Z)-eicosapentaenoyl-CoA [cytosol] + 3 FADH2 [mitochondria] + 2 H+ [mitochondria] + 2 NADPH [mitochondria] -> 3 FAD [mitochondria] + 2 NADP+ [mitochondria] + 1.25 R Group 2 Coenzyme A [cytosol] Closed in the default model.

21. R Group Artificial Flux
   (7Z,10Z,13Z,16Z)-docosatetraenoyl-CoA [cytosol] + 2 FADH2 [mitochondria] + 2 H+ [mitochondria] + 2 NADPH [mitochondria] -> 2 FAD [mitochondria] + 2 NADP+ [mitochondria] + 1.375 R Group 2 Coenzyme A [cytosol] Closed in the default model.

22. R Group Artificial Flux
   FADH2 [mitochondria] + H+ [mitochondria] + linoleoyl-CoA [cytosol] + NADPH [mitochondria] -> FAD [mitochondria] + NADP+ [mitochondria] + 1.125 R Group 2 Coenzyme A [cytosol] Closed in the default model.

23. R Group Artificial Flux
   (7Z,10Z,13Z,16Z,19Z)-docosapentaenoyl-CoA [cytosol] + 3 FADH2 [mitochondria] + 2 H+ [mitochondria] + 2 NADPH [mitochondria] -> 3 FAD [mitochondria] + 2 NADP+ [mitochondria] + 1.375 R Group 2 Coenzyme A [cytosol] Closed in the default model.

24. R Group Artificial Flux
   (4Z,7Z,10Z,13Z,16Z)-docosapentaenoyl-CoA [cytosol] + 3 FADH2 [mitochondria] + 2 H+ [mitochondria] + 2 NADPH [mitochondria] -> 3 FAD [mitochondria] + 2 NADP+ [mitochondria] + 1.375 R Group 2 Coenzyme A [cytosol] Closed in the default model.

25. R Group Artificial Flux
   (4Z,7Z,10Z,13Z,16Z,19Z)-docosahexaenoyl-CoA [cytosol] + 3 FADH2 [mitochondria] + 3 H+ [mitochondria] + 3 NADPH [mitochondria] -> 3 FAD [mitochondria] + 3 NADP+ [mitochondria] + 1.375 R Group 2 Coenzyme A [cytosol] Closed in the default model.

26. R Group Artificial Flux
   stearoyl-CoA -> 1.125 R Group 3 Coenzyme A  (cytosol) Closed in the default model.

27. R Total Flux
   R Group 3 Coenzyme A -> R Total Coenzyme A  (cytosol) Closed in the default model.

28. R Group Artificial Flux
   H+ [mitochondria] + NADPH [mitochondria] + oleoyl-CoA [cytosol] -> NADP+ [mitochondria] + 1.125 R Group 3 Coenzyme A [cytosol] Closed in the default model.

29. R Group Artificial Flux
   H+ [mitochondria] + NADPH [mitochondria] + 11-Octadecenoyl Coenzyme A [cytosol] -> NADP+ [mitochondria] + 1.125 R Group 3 Coenzyme A [cytosol] Closed in the default model.

30. R Group Artificial Flux
   (6Z,9Z)-octadecadienoyl-CoA [cytosol] + H+ [mitochondria] + NADPH [mitochondria] -> NADP+ [mitochondria] + 1.125 R Group 3 Coenzyme A [cytosol] Closed in the default model.

31. R Group Artificial Flux
   H+ [mitochondria] + NADPH [mitochondria] + palmitoleoyl-CoA [cytosol] -> NADP+ [mitochondria] + R Group 4 Coenzyme A [cytosol] Closed in the default model.

32. R Total Flux
   R Group 4 Coenzyme A -> R Total Coenzyme A  (cytosol) Closed in the default model.

33. R Group Artificial Flux
   H+ [mitochondria] + NADPH [mitochondria] + oleoyl-CoA [cytosol] -> NADP+ [mitochondria] + 1.125 R Group 4 Coenzyme A [cytosol] Closed in the default model.

34. R Group Artificial Flux
   H+ [mitochondria] + NADPH [mitochondria] + 11-Octadecenoyl Coenzyme A [cytosol] -> NADP+ [mitochondria] + 1.125 R Group 4 Coenzyme A [cytosol] Closed in the default model.

35. R Group Artificial Flux
   (6Z,9Z)-octadecadienoyl-CoA [cytosol] + H+ [mitochondria] + NADPH [mitochondria] -> NADP+ [mitochondria] + 1.125 R Group 4 Coenzyme A [cytosol] Closed in the default model.

36. R Group Artificial Flux
   (15Z)-tetracosenoyl-CoA [cytosol] + H+ [mitochondria] + NADPH [mitochondria] -> NADP+ [mitochondria] + 1.5 R Group 4 Coenzyme A [cytosol] Closed in the default model.

37. R Group Artificial Flux
   (2E)-octadecenoyl-CoA [cytosol] + H+ [mitochondria] + NADPH [mitochondria] -> NADP+ [mitochondria] + 1.125 R Group 4 Coenzyme A [cytosol] Closed in the default model.

38. R Group Artificial Flux
   tetracosanoyl-CoA -> 1.5 R Group 5 Coenzyme A  (cytosol) Closed in the default model.

39. R Total Flux
   R Group 5 Coenzyme A -> R Total Coenzyme A  (cytosol) Closed in the default model.

40. R Group Artificial Flux
   hexacosanoyl-CoA -> 1.625 R Group 5 Coenzyme A  (cytosol) Closed in the default model.

41. R Group Artificial Flux
   (8Z,11Z,14Z,17Z)-eicosatetraenoyl-CoA [cytosol] + 2 FADH2 [mitochondria] + 2 H+ [mitochondria] + 2 NADPH [mitochondria] -> 2 FAD [mitochondria] + 2 NADP+ [mitochondria] + 1.25 R Group 5 Coenzyme A [cytosol] Closed in the default model.

42. R Group Artificial Flux
   (6Z,9Z,12Z,15Z,18Z)-tetracosapentaenoyl-CoA [cytosol] + 3 FADH2 [mitochondria] + 2 H+ [mitochondria] + 2 NADPH [mitochondria] -> 3 FAD [mitochondria] + 2 NADP+ [mitochondria] + 1.5 R Group 5 Coenzyme A [cytosol] Closed in the default model.

43. R Group Artificial Flux
   (9Z,12Z,15Z,18Z,21Z)-tetracosapentaenoyl-CoA [cytosol] + 3 FADH2 [mitochondria] + 2 H+ [mitochondria] + 2 NADPH [mitochondria] -> 3 FAD [mitochondria] + 2 NADP+ [mitochondria] + 1.5 R Group 5 Coenzyme A [cytosol] Closed in the default model.

44. R Group Artificial Flux
   (9Z,12Z,15Z,18Z)-tetracosatetraenoyl-CoA [cytosol] + 2 FADH2 [mitochondria] + 2 H+ [mitochondria] + 2 NADPH [mitochondria] -> 2 FAD [mitochondria] + 2 NADP+ [mitochondria] + 1.5 R Group 5 Coenzyme A [cytosol] Closed in the default model.

45. R Group Artificial Flux
   (6Z,9Z,12Z,15Z,18Z,21Z)-tetracosahexaenoyl-CoA [cytosol] + 3 FADH2 [mitochondria] + 3 H+ [mitochondria] + 3 NADPH [mitochondria] -> 3 FAD [mitochondria] + 3 NADP+ [mitochondria] + 1.5 R Group 5 Coenzyme A [cytosol] Closed in the default model.

46. R Group Artificial Flux
   H+ [mitochondria] + NADPH [mitochondria] + (2E)-hexadecenoyl-CoA [cytosol] -> NADP+ [mitochondria] + R Group 6 Coenzyme A [cytosol] Closed in the default model.

47. R Total Flux
   R Group 6 Coenzyme A -> R Total Coenzyme A  (cytosol) Closed in the default model.

48. R Group to Palmitate Conversion
   R Total Coenzyme A -> palmitoyl-CoA  (mitochondria) Closed in the default model.

49. R Group to Palmitate Conversion
   R Total 2 Coenzyme A -> palmitoyl-CoA  (mitochondria) Closed in the default model.

50. R Group to Palmitate Conversion
   R Total 3 Coenzyme A -> palmitoyl-CoA  (mitochondria) Closed in the default model.

Subsystem: R group synthesis